One subsystem of Acinetobacter_pittii_TG6411_SEED_model (opencobra/COBRA.papers), a genome-scale metabolic model of Acinetobacter pittii TG6411: 18 reactions and 37 genes.
The model file names no subsystems; reactions are grouped by the subsystem or pathway that their identifiers have in BiGG, VMH, KEGG or MetaCyc, so a group may be only a fragment of its pathway.

1. acetyl CoA L serine O acetyltransferase, EC 2.3.1.30
   Acetyl-CoA + L-Serine -> CoA + O-Acetyl-L-serine  (cytosol_0)
   Genes: WP_017399101.1 or B801_RS0113200 or B801_RS0106210 or WP_017399897.1

2. O3 acetyl L serine hydrogen sulfide 2 amino 2 carboxyethyltransferase, EC 2.5.1.47, 2.5.1.65
   H2S + O-Acetyl-L-serine -> Acetate + L-Cysteine  (cytosol_0)
   Genes: (B801_RS0114885 or B801_RS0104890) or (B801_RS0113355 or WP_002117176.1)

3. L Cysteine hydrogen sulfide lyase deaminating pyruvate forming, EC 4.1.99.1, 4.4.1.1, 4.4.1.28
   H2O + L-Cysteine -> NH3 + Pyruvate + H+ + H2S  (cytosol_0)
   Genes: WP_017400436.1 or B801_RS0118195

4. 3-Mercaptopyruvate:cyanide sulfurtransferase, EC 2.8.1.2
   Sulfite + Mercaptopyruvate <-> Pyruvate + H2S2O3  (cytosol_0)
   Genes: B801_RS0109310

5. 3-sulfolactate bisulfite-lyase, EC 4.4.1.24
   3-Sulfolactate <-> Pyruvate + Sulfite  (cytosol_0)
   Genes: B801_RS0107850 or WP_001091952.1 or WP_005067992.1

6. O acetyl L homoserine acetate lyase L homocysteine forming
   H2S2O3 + O-Acetyl-L-homoserine + trdrd -> Acetate + H+ + Sulfite + Homocysteine + trdox  (cytosol_0)
   Genes: B801_RS0118935 or B801_RS0110005

7. S-Adenosyl-L-methionine:L-homocysteine S-methyltransferase, EC 2.1.1.10
   S-Adenosyl-L-methionine + Homocysteine -> S-Adenosyl-homocysteine + L-Methionine + H+  (cytosol_0)
   Genes: B801_RS0105705 or WP_000696108.1

8. S-Adenosyl-L-homocysteine homocysteinylribohydrolase, EC 3.2.2.9
   H2O + S-Adenosyl-homocysteine <-> Adenine + S-Ribosylhomocysteine  (cytosol_0)
   Genes: (B801_RS0112075 or B801_RS0116825) and (B801_RS0116825 or B801_RS0112075)

9. Methylthioadenosine methylthioribohydrolase, EC 3.2.2.16, 3.2.2.9
   H2O + 5-Methylthioadenosine <-> Adenine + 5-Methylthio-D-ribose  (cytosol_0)
   Genes: (B801_RS0112075 or B801_RS0116825) and (B801_RS0116825 or B801_RS0112075)

10. S-Adenosyl-L-homocysteine hydrolase, EC 3.3.1.1
   H2O + S-Adenosyl-homocysteine <-> Homocysteine + Adenosine  (cytosol_0)
   Genes: (WP_016145934.1 or B801_RS0101720) or (B801_RS0112625 or WP_017399831.1 or B801_RS0104760 or WP_017399285.1 or WP_017398913.1)

11. 5 Methyltetrahydropteroyltri L glutamate L homocysteine S methyltransferase, EC 2.1.1.14
   Homocysteine + 5-Methyltetrahydropteroyltri-L-glutamate <-> L-Methionine + Tetrahydropteroyltri-L-glutamate  (cytosol_0)
   Genes: WP_017400049.1 or B801_RS0114260

12. ATP L methionine S adenosyltransferase, EC 2.5.1.6
   H2O + ATP + L-Methionine -> Phosphate + PPi + S-Adenosyl-L-methionine + H+  (cytosol_0)
   Genes: B801_RS0109360

13. L-methionine:oxidized-thioredoxin S-oxidoreductase, EC 1.8.4.13, 1.8.4.14
   H2O + L-Methionine + trdox <-> L-Methionine S-oxide + trdrd  (cytosol_0)
   Genes: B801_RS0103515

14. 5-Methyltetrahydrofolate:L-homocysteine S-methyltransferase, EC 2.1.1.13
   Homocysteine + 5-Methyltetrahydrofolate <-> L-Methionine + Tetrahydrofolate  (cytosol_0)
   Genes: B801_RS0102410

15. O4 succinyl L homoserine hydrogen sulfide S 3 amino 3 carboxypropyltransferase, EC 2.5.1.-, 2.5.1.48
   H2S + O-Succinyl-L-homoserine -> Succinate + Homocysteine  (cytosol_0)
   Genes: B801_RS0110005 or B801_RS0118935 or WP_005069382.1

16. O acetyl L homoserine hydrogen sulfide S 3 amino 3 carboxypropyltransferase, EC 2.5.1.49, 4.2.99.10
   H2S + O-Acetyl-L-homoserine -> Acetate + Homocysteine  (cytosol_0)
   Genes: B801_RS0118935 or B801_RS0110005

17. Acetyl-CoA:L-homoserine O-acetyltransferase, EC 2.3.1.31
   Acetyl-CoA + L-Homoserine -> CoA + O-Acetyl-L-homoserine  (cytosol_0)
   Genes: (WP_002114709.1 or B801_RS0103600) or B801_RS0114405

18. 3-Mercaptolactate:NAD+ oxidoreductase, EC 1.1.1.27
   NAD + 3-Mercaptolactate <-> NADH + H+ + Mercaptopyruvate  (cytosol_0)
   Genes: B801_RS0117075

Genes: WP_017399101.1, B801_RS0113200, B801_RS0106210, WP_017399897.1, B801_RS0112075, B801_RS0116825, B801_RS0105705, WP_000696108.1, B801_RS0114885, B801_RS0104890, B801_RS0113355, WP_002117176.1, B801_RS0110005, B801_RS0118935, WP_005069382.1, WP_017400049.1, B801_RS0114260, WP_017400436.1, B801_RS0118195, B801_RS0109360, B801_RS0109310, B801_RS0103515, WP_002114709.1, B801_RS0103600, B801_RS0114405, B801_RS0117075, B801_RS0107850, WP_001091952.1, WP_005067992.1, B801_RS0102410, WP_016145934.1, B801_RS0101720, B801_RS0112625, WP_017399831.1, B801_RS0104760, WP_017399285.1, WP_017398913.1

Subsystem: Cysteine and methionine metabolism